L-lysine biosynthesis V in Ruminococcus bromii
Subsystem of Generated by homology with MetaCyc database (JunGeng/Microbiota-D3), a genome-scale metabolic model of Ruminococcus bromii. It holds 3 reactions and 3 genes.

- ATP + C-terminal-L-glutamyl-gamma-L-alpha-aminoadipate(3-) -> ADP + C-terminal-L-glutamyl-gamma-L-alpha-aminoadipate 6-phosphate(4-) in the system. [LysW]-L-L-2-aminoadipate 6-kinase;[LysW]-L-2aminoadipate 6-kinase;[LysW]-L-2-aminoadipate 6-kinase, encoded by WP_092978385.1. Rhea 28586; KEGG R09776.
- C-terminal-L-glutamyl-gamma-L-alpha-aminoadipate 6-phosphate(4-) + NADPH + H+ -> C-terminal-L-glutamyl-gamma-L-alpha-aminoadipate semialdehyde(2-) + NADP+ + phosphate in the system. [LysW]-L-2-aminoadipate 6-phosphate reductase, encoded by WP_092978389.1. Rhea 28590; KEGG R09777, R06843.
- 2-oxoglutarate + L-2-aminoadipate <-> 2-oxoadipate + L-glutamate in the system. 2-aminoadipatee:2-oxoglutarate aminotransferase;2-aminoadipate-2-oxoglutarate aminotransferase;L-2-aminoadipate aminotransferase;alpha-aminoadipate aminotransferase (EC 2.6.1.39), encoded by WP_092975161.1. Rhea 12604; KEGG R01939.

Genes: WP_092978389.1, WP_092978385.1, WP_092975161.1